One subsystem of BC03LN_87 (blhansen/GEM_method_review), a genome-scale metabolic model of an organism or community that the file does not name: 3 reactions and 2 genes.
The model file names no subsystems; reactions are grouped by the subsystem or pathway that their identifiers have in BiGG, VMH, KEGG or MetaCyc, so a group may be only a fragment of its pathway.

- NAD(1-) + All-trans-Retinol <=> H+ + NADH(2-) + All-trans-Retinal in the cytoplasm. retinol dehydrogenase (all-trans) (EC 1.1.1.1, 1.1.1.105), encoded by HGNC:29674 or HGNC:9940.
- H2O + NAD(1-) + All-trans-Retinal => 2 H+ + NADH(2-) + all-trans-retinoate in the cytoplasm. retinal dehydrogenase (EC 1.2.1.36), no gene assigned.
- dioxygen + 2 all-trans-retinoate => 4 H+ + 2 4-oxo-retinoic acid in the cytoplasm. 4-oxo-retinoic acid formation (oxidation), no gene assigned.

Subsystem: VITAMIN A METABOLISM